Cyanoamino acid metabolism - Salmonella enterica subsp. enterica serovar Typhimurium var. 5- CFSAN001921
KEGG pathway setc00460
Organism: Salmonella enterica subsp. enterica serovar Typhimurium var. 5- CFSAN001921 (Prokaryotes > Bacteria > Enterobacteria > Salmonella)
The steps and any description are KEGG's general ones. This genome's genes are matched to them by orthology.
Class: Metabolism > Metabolism of other amino acids

Reactions:
* L-Aspartate => L-Asparagine. ATP + L-Aspartate + Ammonia <=> AMP + Diphosphate + L-Asparagine (R00483, EC 6.3.1.1). Catalysed by aspartate--ammonia ligase: CFSAN001921_21030.
* L-Asparagine => L-Aspartate. L-Asparagine + H2O <=> L-Aspartate + Ammonia (R00485, EC 3.5.1.1). Catalysed by L-asparaginase: CFSAN001921_22460, ansB (CFSAN001921_01500), ansA (CFSAN001921_10685); L-asparaginase / beta-aspartyl-peptidase: CFSAN001921_12770.
* 3-Cyano-L-alanine => gamma-Glutamyl-beta-cyanoalanine. 3-Cyano-L-alanine + L-Glutamate <=> gamma-Glutamyl-beta-cyanoalanine + H2O (R03970, EC 2.3.2.2). Catalysed by gamma-glutamyltranspeptidase / glutathione hydrolase: ggt (CFSAN001921_22690).
* 3-Aminopropiononitrile => gamma-Glutamyl-beta-aminopropiononitrile. 3-Aminopropiononitrile + L-Glutamate <=> gamma-Glutamyl-beta-aminopropiononitrile + H2O (R03971, EC 2.3.2.2). Catalysed by gamma-glutamyltranspeptidase / glutathione hydrolase: ggt.
* Dhurrin => (S)-4-Hydroxymandelonitrile. Dhurrin + H2O <=> (S)-4-Hydroxymandelonitrile + beta-D-Glucose (R10035, EC 3.2.1.21). Catalysed by beta-glucosidase: CFSAN001921_05955.
* Glycine <=> L-Serine. 5,10-Methylenetetrahydrofolate + Glycine + H2O <=> Tetrahydrofolate + L-Serine (R00945, EC 2.1.2.1). Catalysed by glycine hydroxymethyltransferase: glyA (CFSAN001921_03995).
* Prunasin => Mandelonitrile. Prunasin + H2O <=> Mandelonitrile + D-Glucose (R02558, EC 3.2.1.21). Catalysed by beta-glucosidase: CFSAN001921_05955.
* Amygdalin => Prunasin. Prunasin + D-Glucose <=> Amygdalin + H2O (R02985, EC 3.2.1.21). Catalysed by beta-glucosidase: CFSAN001921_05955.
* Lotaustralin => (2R)-2-Hydroxy-2-methylbutanenitrile. Lotaustralin + H2O <=> (2R)-2-Hydroxy-2-methylbutanenitrile + beta-D-Glucose (R10039, EC 3.2.1.21). Catalysed by beta-glucosidase: CFSAN001921_05955.
* Linamarin => Acetone cyanohydrin. Linamarin + H2O <=> Acetone cyanohydrin + beta-D-Glucose (R10040, EC 3.2.1.21). Catalysed by beta-glucosidase: CFSAN001921_05955.
